Purine synthesis in Actinobacillus pleuropneumoniae serovar 4 str M62
Subsystem of AGORA2 Actinobacillus pleuropneumoniae serovar 4 str M62, a genome-scale metabolic model of Actinobacillus pleuropneumoniae serovar 4 str M62, version 2.01. It holds 12 reactions and 13 genes.

reaction | equation | compartment | EC | gene rule | PMID
ADSL1r: adenylsuccinate lyase | N6-(1,2-Dicarboxyethyl)-AMP <-> AMP + Fumarate | cytosol | 4.3.2.2 | (WP_005604451.1 or APPSER4_RS04075) or (WP_005604451.1 or APPSER4_RS04075) | -
ADSL2r: adenylosuccinate lyase | (S)-2-[5-Amino-1-(5-phospho-D-ribosyl)imidazole-4-carboxamido]succinate <-> 5-Amino-1-(5-Phospho-D-ribosyl)imidazole-4-carboxamide + Fumarate | cytosol | 4.3.2.2 | (WP_005604451.1 or APPSER4_RS04075) or (APPSER4_RS04075 or WP_005604451.1) | -
AICART: Phosphoribosylaminoimidazolecarboxamide Formyltransferase | 10-Formyltetrahydrofolate + 5-Amino-1-(5-Phospho-D-ribosyl)imidazole-4-carboxamide <-> 5-Formamido-1-(5-phospho-D-ribosyl)imidazole-4-carboxamide + 5,6,7,8-Tetrahydrofolate | cytosol | 2.1.2.3 | 754255.3.984_12.peg | -
IMPC: IMP Cyclohydrolase | H2O + IMP <-> 5-Formamido-1-(5-phospho-D-ribosyl)imidazole-4-carboxamide | cytosol | 2.1.2.3, 3.5.4.10 | 754255.3.984_12.peg | -
GLUPRT: Glutamine Phosphoribosyldiphosphate Amidotransferase | L-glutamine + H2O + 5-Phospho-alpha-D-ribose 1-diphosphate -> L-glutamate + Diphosphate + 5-Phospho-beta-D-ribosylamine | cytosol | 2.4.2.14 | 754255.3.458.peg | -
PRAGS: phosphoribosylglycinamide synthetase | ATP + Glycine + 5-Phospho-beta-D-ribosylamine -> ADP + N1-(5-Phospho-D-ribosyl)glycinamide + H+ + phosphate | cytosol | 6.3.4.13 | 754255.3.1204.peg | -
GARFTi: phosphoribosylglycinamide formyltransferase, irreversible | 10-Formyltetrahydrofolate + N1-(5-Phospho-D-ribosyl)glycinamide -> N2-Formyl-N1-(5-phospho-D-ribosyl)glycinamide + H+ + 5,6,7,8-Tetrahydrofolate | cytosol | 2.1.2.2 | 754255.3.1133_4.peg | -
PRFGS: Phosphoribosylformylglycinamidine Synthase | ATP + N2-Formyl-N1-(5-phospho-D-ribosyl)glycinamide + L-glutamine + H2O -> ADP + 2-(Formamido)-N1-(5-phospho-D-ribosyl)acetamidine + L-glutamate + H+ + phosphate | cytosol | 6.3.5.3 | 754255.3.1728_5_6.peg or 754255.3.1728_5_6.peg | -
PRAIS: phosphoribosylaminoimidazole synthase | ATP + 2-(Formamido)-N1-(5-phospho-D-ribosyl)acetamidine -> ADP + 5-amino-1-(5-phospho-D-ribosyl)imidazole + 2 H+ + phosphate | cytosol | 6.3.3.1 | 754255.3.1122_8.peg | -
AIRC4: Phosphoribosylaminoimidazole carboxylase | 5-amino-1-(5-phospho-D-ribosyl)imidazole + ATP + Bicarbonate -> 5-amino-1-(5-phospho-D-ribosyl)imidazole-4-carboxylate + ADP + H+ + phosphate | cytosol | 4.1.1.21 | 754255.3.658_9.peg | -
PRASCSi: phosphoribosylaminoimidazolesuccinocarboxamide synthase | 5-amino-1-(5-phospho-D-ribosyl)imidazole-4-carboxylate + L-aspartate + ATP -> (S)-2-[5-Amino-1-(5-phospho-D-ribosyl)imidazole-4-carboxamido]succinate + ADP + H+ + phosphate | cytosol | 6.3.2.6 | 754255.3.2044_10.peg | -
GART: GAR transformylase-T | ATP + Formate + N1-(5-Phospho-D-ribosyl)glycinamide -> ADP + N2-Formyl-N1-(5-phospho-D-ribosyl)glycinamide + H+ + phosphate | cytosol | 2.1.2.- | APPSER4_RS05520 or APPSER4_RS05505 or purT | -